Fatty acid metabolism - Sphaerodactylus townsendi (Townsend's least gecko) (part 2 of 2)
KEGG pathway stow01212
Organism: Sphaerodactylus townsendi (Townsend's least gecko) (Eukaryotes > Animals > Reptiles > Squamata)
Derived from the reference map by orthology, which does not show that the pathway is active here.

## beta-Oxidation (module M00087, complete in this genome)
25) Butanoyl-CoA <=> Crotonoyl-CoA. Butanoyl-CoA + FAD <=> FADH2 + Crotonoyl-CoA (R01175, EC 1.3.3.6, 1.3.8.1, 1.3.8.7). Catalysed by acyl-CoA oxidase: ACOX1, ACOX3; butyryl-CoA dehydrogenase: ACADS; acyl-CoA dehydrogenase: ACADM; short-chain 2-methylacyl-CoA dehydrogenase: ACADSB.
26) Crotonoyl-CoA <=> (S)-3-Hydroxybutanoyl-CoA. (S)-3-Hydroxybutanoyl-CoA <=> Crotonoyl-CoA + H2O (R03026, EC 4.2.1.17). Catalysed by enoyl-CoA hydratase: ECHS1; enoyl-CoA hydratase / 3-hydroxyacyl-CoA dehydrogenase / 3,2-trans-enoyl-CoA isomerase: EHHADH; enoyl-CoA hydratase / long-chain 3-hydroxyacyl-CoA dehydrogenase: HADHA.
27) (S)-3-Hydroxybutanoyl-CoA <=> Acetoacetyl-CoA. (S)-3-Hydroxybutanoyl-CoA + NAD+ <=> Acetoacetyl-CoA + NADH + H+ (R01975, EC 1.1.1.35). Catalysed by 3-hydroxyacyl-CoA dehydrogenase: HADH; enoyl-CoA hydratase / 3-hydroxyacyl-CoA dehydrogenase / 3,2-trans-enoyl-CoA isomerase: EHHADH.
28) Acetoacetyl-CoA <=> Acetyl-CoA. 2 Acetyl-CoA <=> CoA + Acetoacetyl-CoA (R00238, EC 2.3.1.16, 2.3.1.9). Catalysed by acetyl-CoA C-acetyltransferase: ACAT2, ACAT1; acetyl-CoA acyltransferase 2: ACAA2; acetyl-CoA acyltransferase: HADHB.

## Fatty acid elongation in mitochondria (module M00085, complete in this genome)
1) Acyl-CoA + Acetyl-CoA => 3-Oxoacyl-CoA. Acyl-CoA + Acetyl-CoA <=> CoA + 3-Oxoacyl-CoA (R00391, EC 2.3.1.16). Catalysed by acetyl-CoA acyltransferase 2: ACAA2; acetyl-CoA acyltransferase: HADHB.
2) 3-Oxoacyl-CoA => (3S)-3-Hydroxyacyl-CoA. (3S)-3-Hydroxyacyl-CoA + NAD+ <=> 3-Oxoacyl-CoA + NADH + H+ (R01778, EC 1.1.1.211, 1.1.1.35). Catalysed by 3-hydroxyacyl-CoA dehydrogenase: HADH; enoyl-CoA hydratase / long-chain 3-hydroxyacyl-CoA dehydrogenase: HADHA.
3) (3S)-3-Hydroxyacyl-CoA => trans-2,3-Dehydroacyl-CoA. (3S)-3-Hydroxyacyl-CoA <=> trans-2,3-Dehydroacyl-CoA + H2O (R02685, EC 4.2.1.17). Catalysed by enoyl-CoA hydratase: ECHS1; enoyl-CoA hydratase / long-chain 3-hydroxyacyl-CoA dehydrogenase: HADHA.
4) trans-2,3-Dehydroacyl-CoA => Acyl-CoA. Acyl-CoA + NADP+ <=> trans-2,3-Dehydroacyl-CoA + NADPH + H+ (R07162, EC 1.3.1.38). Catalysed by mitochondrial enoyl-[acyl-carrier protein] reductase / trans-2-enoyl-CoA reductase: MECR.
5) From the substrate of step 1: Butanoyl-CoA + Acetyl-CoA <=> 3-Oxohexanoyl-CoA. Reaction R01177 (ACAT2, ACAT1, ACAA2, HADHB), as in step 24 of module M00087.
6) 3-Oxohexanoyl-CoA <=> (S)-Hydroxyhexanoyl-CoA. Reaction R04748 (HADH, EHHADH, HADHA), as in step 23 of module M00087.
7) (S)-Hydroxyhexanoyl-CoA <=> trans-Hex-2-enoyl-CoA. Reaction R04749 (ECHS1, EHHADH, HADHA), as in step 22 of module M00087.
8) trans-Hex-2-enoyl-CoA => Hexanoyl-CoA. trans-Hex-2-enoyl-CoA + NADPH + H+ <=> Hexanoyl-CoA + NADP+ (R06985, EC 1.3.1.38). Catalysed by mitochondrial enoyl-[acyl-carrier protein] reductase / trans-2-enoyl-CoA reductase: MECR.
9) Hexanoyl-CoA + Acetyl-CoA <=> 3-Oxooctanoyl-CoA. Reaction R04747 (ACAA2, HADHB), as in step 20 of module M00087.
10) 3-Oxooctanoyl-CoA <=> (S)-3-Hydroxyoctanoyl-CoA. Reaction R04745 (HADH, EHHADH, HADHA), as in step 19 of module M00087.
11) (S)-3-Hydroxyoctanoyl-CoA <=> trans-Oct-2-enoyl-CoA. Reaction R04746 (ECHS1, EHHADH, HADHA), as in step 18 of module M00087.
12) trans-Oct-2-enoyl-CoA => Octanoyl-CoA. Octanoyl-CoA + NADP+ <=> trans-Oct-2-enoyl-CoA + NADPH + H+ (R03776, EC 1.3.1.38). Catalysed by mitochondrial enoyl-[acyl-carrier protein] reductase / trans-2-enoyl-CoA reductase: MECR.
13) Octanoyl-CoA + Acetyl-CoA <=> 3-Oxodecanoyl-CoA. Reaction R03778 (ACAA2, HADHB), as in step 16 of module M00087.
14) 3-Oxodecanoyl-CoA <=> (S)-Hydroxydecanoyl-CoA. Reaction R04743 (HADH, EHHADH, HADHA), as in step 15 of module M00087.
15) (S)-Hydroxydecanoyl-CoA <=> trans-Dec-2-enoyl-CoA. Reaction R04744 (ECHS1, EHHADH, HADHA), as in step 14 of module M00087.
16) trans-Dec-2-enoyl-CoA => Decanoyl-CoA. Decanoyl-CoA + NADP+ <=> trans-Dec-2-enoyl-CoA + NADPH + H+ (R04753, EC 1.3.1.38). Catalysed by mitochondrial enoyl-[acyl-carrier protein] reductase / trans-2-enoyl-CoA reductase: MECR.
17) Decanoyl-CoA + Acetyl-CoA <=> 3-Oxododecanoyl-CoA. Reaction R04742 (ACAA2, HADHB), as in step 12 of module M00087.
18) 3-Oxododecanoyl-CoA <=> (S)-3-Hydroxydodecanoyl-CoA. Reaction R04741 (HADH, EHHADH, HADHA), as in step 11 of module M00087.
19) (S)-3-Hydroxydodecanoyl-CoA <=> 2-trans-Dodecenoyl-CoA. Reaction R04170 (ECHS1, EHHADH, HADHA), as in step 10 of module M00087.
20) 2-trans-Dodecenoyl-CoA => Lauroyl-CoA. Lauroyl-CoA + NADP+ <=> 2-trans-Dodecenoyl-CoA + NADPH + H+ (R03856, EC 1.3.1.38). Catalysed by mitochondrial enoyl-[acyl-carrier protein] reductase / trans-2-enoyl-CoA reductase: MECR.
21) Lauroyl-CoA + Acetyl-CoA <=> 3-Oxotetradecanoyl-CoA. Reaction R03858 (ACAA2, HADHB), as in step 8 of module M00087.
22) 3-Oxotetradecanoyl-CoA <=> (S)-3-Hydroxytetradecanoyl-CoA. Reaction R04739 (HADH, EHHADH, HADHA), as in step 7 of module M00087.
23) (S)-3-Hydroxytetradecanoyl-CoA <=> trans-Tetradec-2-enoyl-CoA. Reaction R04740 (ECHS1, EHHADH, HADHA), as in step 6 of module M00087.
24) trans-Tetradec-2-enoyl-CoA => Tetradecanoyl-CoA. Tetradecanoyl-CoA + NADP+ <=> trans-Tetradec-2-enoyl-CoA + NADPH + H+ (R03989, EC 1.3.1.38). Catalysed by mitochondrial enoyl-[acyl-carrier protein] reductase / trans-2-enoyl-CoA reductase: MECR.
25) Tetradecanoyl-CoA + Acetyl-CoA <=> 3-Oxopalmitoyl-CoA. Reaction R03991 (ACAA2, HADHB), as in step 4 of module M00087.
26) 3-Oxopalmitoyl-CoA <=> (S)-3-Hydroxyhexadecanoyl-CoA. Reaction R04737 (HADH, EHHADH, HADHA), as in step 3 of module M00087.
27) (S)-3-Hydroxyhexadecanoyl-CoA <=> trans-Hexadec-2-enoyl-CoA. Reaction R04738 (ECHS1, EHHADH, HADHA), as in step 2 of module M00087.
28) trans-Hexadec-2-enoyl-CoA => Palmitoyl-CoA. Palmitoyl-CoA + NADP+ <=> trans-Hexadec-2-enoyl-CoA + NADPH + H+ (R01278, EC 1.3.1.38). Catalysed by mitochondrial enoyl-[acyl-carrier protein] reductase / trans-2-enoyl-CoA reductase: MECR.

## beta-Oxidation, peroxisome, VLCFA (module M00861, complete in this genome)
1) (6Z,9Z,12Z,15Z,18Z,21Z)-Tetracosahexaenoyl-CoA => (2E,6Z,9Z,12Z,15Z,18Z,21Z)-Tetracosaheptaenoyl-CoA. (6Z,9Z,12Z,15Z,18Z,21Z)-Tetracosahexaenoyl-CoA + Oxygen <=> (2E,6Z,9Z,12Z,15Z,18Z,21Z)-Tetracosaheptaenoyl-CoA + Hydrogen peroxide (R07934, EC 1.3.3.6). Catalysed by acyl-CoA oxidase: ACOX1, ACOX3.
2) (2E,6Z,9Z,12Z,15Z,18Z,21Z)-Tetracosaheptaenoyl-CoA => (3R,6Z,9Z,12Z,15Z,18Z,21Z)-3-Hydroxytetracosahexaenoyl-CoA. (3R,6Z,9Z,12Z,15Z,18Z,21Z)-3-Hydroxytetracosahexaenoyl-CoA <=> (2E,6Z,9Z,12Z,15Z,18Z,21Z)-Tetracosaheptaenoyl-CoA + H2O (R07935, EC 4.2.1.119). Catalysed by (3R)-3-hydroxyacyl-CoA dehydrogenase / 3a,7a,12a-trihydroxy-5b-cholest-24-enoyl-CoA hydratase / enoyl-CoA hydratase 2: HSD17B4 (125436558).
3) (3R,6Z,9Z,12Z,15Z,18Z,21Z)-3-Hydroxytetracosahexaenoyl-CoA => (6Z,9Z,12Z,15Z,18Z,21Z)-3-Oxotetracosahexaenoyl-CoA. (3R,6Z,9Z,12Z,15Z,18Z,21Z)-3-Hydroxytetracosahexaenoyl-CoA + NAD+ <=> (6Z,9Z,12Z,15Z,18Z,21Z)-3-Oxotetracosahexaenoyl-CoA + NADH + H+ (R07936, EC 1.1.1.-). Catalysed by (3R)-3-hydroxyacyl-CoA dehydrogenase / 3a,7a,12a-trihydroxy-5b-cholest-24-enoyl-CoA hydratase / enoyl-CoA hydratase 2: HSD17B4.
4) (6Z,9Z,12Z,15Z,18Z,21Z)-3-Oxotetracosahexaenoyl-CoA => (4Z,7Z,10Z,13Z,16Z,19Z)-Docosahexaenoyl-CoA. (4Z,7Z,10Z,13Z,16Z,19Z)-Docosahexaenoyl-CoA + Acetyl-CoA <=> CoA + (6Z,9Z,12Z,15Z,18Z,21Z)-3-Oxotetracosahexaenoyl-CoA (R07937, EC 2.3.1.176). Catalysed by sterol carrier protein 2: SCP2 (125432896).
5) New starting compound: (6Z,9Z,12Z,15Z,18Z)-Tetracosapentaenoyl-CoA => (2E,6Z,9Z,12Z,15Z,18Z)-Tetracosahexaenoyl-CoA. (6Z,9Z,12Z,15Z,18Z)-Tetracosapentaenoyl-CoA + Oxygen <=> (2E,6Z,9Z,12Z,15Z,18Z)-Tetracosahexaenoyl-CoA + Hydrogen peroxide (R07950, EC 1.3.3.6). Catalysed by acyl-CoA oxidase: ACOX1, ACOX3.
6) (2E,6Z,9Z,12Z,15Z,18Z)-Tetracosahexaenoyl-CoA => (3R,6Z,9Z,12Z,15Z,18Z)-3-Hydroxytetracosapentaenoyl-CoA. (3R,6Z,9Z,12Z,15Z,18Z)-3-Hydroxytetracosapentaenoyl-CoA <=> (2E,6Z,9Z,12Z,15Z,18Z)-Tetracosahexaenoyl-CoA + H2O (R07951, EC 4.2.1.119). Catalysed by (3R)-3-hydroxyacyl-CoA dehydrogenase / 3a,7a,12a-trihydroxy-5b-cholest-24-enoyl-CoA hydratase / enoyl-CoA hydratase 2: HSD17B4.
7) (3R,6Z,9Z,12Z,15Z,18Z)-3-Hydroxytetracosapentaenoyl-CoA => (6Z,9Z,12Z,15Z,18Z)-3-Oxotetracosapentaenoyl-CoA. (3R,6Z,9Z,12Z,15Z,18Z)-3-Hydroxytetracosapentaenoyl-CoA + NAD+ <=> (6Z,9Z,12Z,15Z,18Z)-3-Oxotetracosapentaenoyl-CoA + NADH + H+ (R07952, EC 1.1.1.-). Catalysed by (3R)-3-hydroxyacyl-CoA dehydrogenase / 3a,7a,12a-trihydroxy-5b-cholest-24-enoyl-CoA hydratase / enoyl-CoA hydratase 2: HSD17B4.
8) (6Z,9Z,12Z,15Z,18Z)-3-Oxotetracosapentaenoyl-CoA => (4Z,7Z,10Z,13Z,16Z)-Docosapentaenoyl-CoA. (4Z,7Z,10Z,13Z,16Z)-Docosapentaenoyl-CoA + Acetyl-CoA <=> CoA + (6Z,9Z,12Z,15Z,18Z)-3-Oxotetracosapentaenoyl-CoA (R07953, EC 2.3.1.176). Catalysed by sterol carrier protein 2: SCP2.

## Fatty acid biosynthesis, initiation (module M00082, complete in this genome)
1) Acetyl-CoA => Malonyl-CoA. ATP + Acetyl-CoA + HCO3- <=> ADP + Orthophosphate + Malonyl-CoA (R00742, EC 6.4.1.2). Catalysed by acetyl-CoA carboxylase / biotin carboxylase 1: ACACA (125425223).
2) Malonyl-CoA => Malonyl-[acyl-carrier protein]. Malonyl-CoA + Acyl-carrier protein <=> CoA + Malonyl-[acyl-carrier protein] (R01626, EC 2.3.1.39, 2.3.1.85). Catalysed by [acyl-carrier-protein] S-malonyltransferase: MCAT (125435666); fatty acid synthase, animal type: FASN.
3) From the substrate of step 1: Acetyl-CoA => Acetyl-[acyl-carrier protein]. Acetyl-CoA + Acyl-carrier protein <=> CoA + Acetyl-[acyl-carrier protein] (R01624, EC 2.3.1.85). Catalysed by fatty acid synthase, animal type: FASN.
4) Acetyl-[acyl-carrier protein] + Malonyl-[acyl-carrier protein] => Acetoacetyl-[acp]. Reaction R04355 (FASN, OXSM), as in step 1 of module M00083.

## Further reactions
* Hexadecanoic acid => Palmitoyl-CoA. ATP + Hexadecanoic acid + CoA <=> AMP + Palmitoyl-CoA + Diphosphate (R01280, EC 6.2.1.3). Catalysed by long-chain-fatty-acid---CoA ligase: ACSL6 (125429182), ACSL5 (125437603), ACSL3 (125437810), ACSL1 (125439837), ACSL4 (125442713); long-chain-fatty-acid---CoA ligase: ACSBG1 (125424704), ACSBG2 (125433722).
* Hexadecanoyl-[acp] => Hexadecanoic acid. Hexadecanoyl-[acp] + H2O <=> Acyl-carrier protein + Hexadecanoic acid (R01706, EC 2.3.1.85). Catalysed by fatty acid synthase, animal type: FASN.
* Hexadecanoyl-[acp] => 3-Oxostearoyl-[acp]. Hexadecanoyl-[acp] + Malonyl-[acyl-carrier protein] <=> 3-Oxostearoyl-[acp] + Acyl-carrier protein + CO2 (R07762, EC 2.3.1.179, 2.3.1.199). Catalysed by 3-oxoacyl-[acyl-carrier-protein] synthase II: OXSM; elongation of very long chain fatty acids protein 6: ELOVL6 (125439708).
* Palmitoyl-CoA => Hexadecanoic acid. Palmitoyl-CoA + H2O <=> CoA + Hexadecanoic acid (R01274, EC 3.1.2.22). Catalysed by palmitoyl-protein thioesterase: PPT2 (125428811), PPT1 (125435765).
* Palmitoyl-CoA => 3-Oxostearoyl-CoA. Malonyl-CoA + Palmitoyl-CoA <=> 3-Oxostearoyl-CoA + CoA + CO2 (R07758, EC 2.3.1.199). Catalysed by elongation of very long chain fatty acids protein 6: ELOVL6.
* 3-Oxostearoyl-CoA => 3-Hydroxyoctadecanoyl-CoA. 3-Oxostearoyl-CoA + NADPH + H+ <=> 3-Hydroxyoctadecanoyl-CoA + NADP+ (R07759, EC 1.1.1.330). Catalysed by 17beta-estradiol 17-dehydrogenase / very-long-chain 3-oxoacyl-CoA reductase: HSD17B12 (125425892), 125435522.
* 3-Hydroxyoctadecanoyl-CoA => (2E)-Octadecenoyl-CoA. 3-Hydroxyoctadecanoyl-CoA <=> (2E)-Octadecenoyl-CoA + H2O (R07760, EC 4.2.1.134). Catalysed by very-long-chain (3R)-3-hydroxyacyl-CoA dehydratase: HACD3 (125424686), HACD2 (125427210), HACD4 (125436102), HACD1 (125441021).
* (2E)-Octadecenoyl-CoA => Stearoyl-CoA. (2E)-Octadecenoyl-CoA + NADPH + H+ <=> Stearoyl-CoA + NADP+ (R07761, EC 1.3.1.93). Catalysed by very-long-chain enoyl-CoA reductase: 125427835, 125432572.
* Links Stearoyl-CoA and Oleoyl-CoA. Stearoyl-CoA + 2 Ferrocytochrome b5 + Oxygen + 2 H+ <=> Oleoyl-CoA + 2 Ferricytochrome b5 + 2 H2O (R02222, EC 1.14.19.1). Catalysed by stearoyl-CoA desaturase (Delta-9 desaturase): SCD (125437798), SCD5 (125440060).
* Linoleoyl-CoA => gamma-Linolenoyl-CoA. Linoleoyl-CoA + 2 Ferrocytochrome b5 + Oxygen + 2 H+ <=> gamma-Linolenoyl-CoA + 2 Ferricytochrome b5 + 2 H2O (R03814, EC 1.14.19.3). Catalysed by acyl-CoA 6-desaturase (Delta-6 desaturase): 125427058.
* (9Z,12Z,15Z)-Octadecatrienoyl-CoA => (6Z,9Z,12Z,15Z)-Octadecatetraenoyl-CoA. (9Z,12Z,15Z)-Octadecatrienoyl-CoA + 2 Ferrocytochrome b5 + Oxygen + 2 H+ <=> (6Z,9Z,12Z,15Z)-Octadecatetraenoyl-CoA + 2 Ferricytochrome b5 + 2 H2O (R07933, EC 1.14.19.3). Catalysed by acyl-CoA 6-desaturase (Delta-6 desaturase): 125427058.
* Oleoyl-CoA => (6Z,9Z)-Octadecadienoyl-CoA. Oleoyl-CoA + 2 Ferrocytochrome b5 + Oxygen + 2 H+ <=> (6Z,9Z)-Octadecadienoyl-CoA + 2 Ferricytochrome b5 + 2 H2O (R12167, EC 1.14.19.3). Catalysed by acyl-CoA 6-desaturase (Delta-6 desaturase): 125427058.
* L-Palmitoylcarnitine => Palmitoyl-CoA. Palmitoyl-CoA + L-Carnitine <=> CoA + L-Palmitoylcarnitine (R01923, EC 2.3.1.21). Catalysed by carnitine O-palmitoyltransferase 1, liver isoform: CPT1A (125426015); carnitine O-palmitoyltransferase 2: CPT2 (125432796), 125436981; carnitine O-palmitoyltransferase 1, muscle isoform: CPT1B (125434458).
* (9Z,12Z,15Z,18Z,21Z)-Tetracosapentaenoyl-CoA => (6Z,9Z,12Z,15Z,18Z,21Z)-Tetracosahexaenoyl-CoA. (9Z,12Z,15Z,18Z,21Z)-Tetracosapentaenoyl-CoA + 2 Ferrocytochrome b5 + Oxygen + 2 H+ <=> (6Z,9Z,12Z,15Z,18Z,21Z)-Tetracosahexaenoyl-CoA + 2 Ferricytochrome b5 + 2 H2O (R11110, EC 1.14.19.3). Catalysed by acyl-CoA 6-desaturase (Delta-6 desaturase): 125427058.
* (9Z,12Z,15Z,18Z)-Tetracosatetraenoyl-CoA => (6Z,9Z,12Z,15Z,18Z)-Tetracosapentaenoyl-CoA. (9Z,12Z,15Z,18Z)-Tetracosatetraenoyl-CoA + 2 Ferrocytochrome b5 + Oxygen + 2 H+ <=> (6Z,9Z,12Z,15Z,18Z)-Tetracosapentaenoyl-CoA + 2 Ferricytochrome b5 + 2 H2O (R11111, EC 1.14.19.3). Catalysed by acyl-CoA 6-desaturase (Delta-6 desaturase): 125427058.
* Icosenoyl-CoA => (8Z,11Z)-Icosadienoyl-CoA. Icosenoyl-CoA + 2 Ferrocytochrome b5 + Oxygen + 2 H+ <=> (8Z,11Z)-Icosadienoyl-CoA + 2 Ferricytochrome b5 + 2 H2O (R12168, EC 1.14.19.3). Catalysed by acyl-CoA 6-desaturase (Delta-6 desaturase): 125427058.
* (8Z,11Z)-Icosadienoyl-CoA => (5Z,8Z,11Z)-Icosatrienoyl-CoA. (8Z,11Z)-Icosadienoyl-CoA + 2 Ferrocytochrome b5 + Oxygen + 2 H+ <=> (5Z,8Z,11Z)-Icosatrienoyl-CoA + 2 Ferricytochrome b5 + 2 H2O (R12169, EC 1.14.19.44). Catalysed by acyl-CoA (8-3)-desaturase (Delta-5 desaturase): 125426611, 125426612, 125427059, 125427338, 125427467, 125427539.
* (11Z,14Z,17Z)-Icosatrienoyl-CoA => (8Z,11Z,14Z,17Z)-Icosatetraenoyl-CoA. (11Z,14Z,17Z)-Icosatrienoyl-CoA + 2 Ferrocytochrome b5 + Oxygen + 2 H+ <=> (8Z,11Z,14Z,17Z)-Icosatetraenoyl-CoA + 2 Ferricytochrome b5 + 2 H2O (R12170, EC 1.14.19.3). Catalysed by acyl-CoA 6-desaturase (Delta-6 desaturase): 125427058.
* (8Z,11Z,14Z,17Z)-Icosatetraenoyl-CoA => (5Z,8Z,11Z,14Z,17Z)-Icosapentaenoyl-CoA. (8Z,11Z,14Z,17Z)-Icosatetraenoyl-CoA + 2 Ferrocytochrome b5 + Oxygen + 2 H+ <=> (5Z,8Z,11Z,14Z,17Z)-Icosapentaenoyl-CoA + 2 Ferricytochrome b5 + 2 H2O (R11060, EC 1.14.19.44). Catalysed by acyl-CoA (8-3)-desaturase (Delta-5 desaturase): 125426611, 125426612, 125427059, 125427338, 125427467, 125427539.
* (11Z,14Z)-Icosadienoyl-CoA => 8,11,14-Eicosatrienoyl-CoA. (11Z,14Z)-Icosadienoyl-CoA + 2 Ferrocytochrome b5 + Oxygen + 2 H+ <=> 8,11,14-Eicosatrienoyl-CoA + 2 Ferricytochrome b5 + 2 H2O (R12171, EC 1.14.19.3). Catalysed by acyl-CoA 6-desaturase (Delta-6 desaturase): 125427058.
* 8,11,14-Eicosatrienoyl-CoA => Arachidonyl-CoA. 8,11,14-Eicosatrienoyl-CoA + 2 Ferrocytochrome b5 + Oxygen + 2 H+ <=> Arachidonyl-CoA + 2 Ferricytochrome b5 + 2 H2O (R11059, EC 1.14.19.44). Catalysed by acyl-CoA (8-3)-desaturase (Delta-5 desaturase): 125426611, 125426612, 125427059, 125427338, 125427467, 125427539.
* Malonate => Malonyl-CoA. ATP + Malonate + CoA <=> AMP + Diphosphate + Malonyl-CoA (R12300, EC 6.2.1.76, 6.2.1.-). Catalysed by malonyl-CoA/methylmalonyl-CoA synthetase: ACSF3 (125443206).

## Other genes on the map
* ELOVL2 (125439410): elongation of very long chain fatty acids protein 2 [K10205; EC 2.3.1.199]
* ELOVL5 (125432979): elongation of very long chain fatty acids protein 5 [K10244; EC 2.3.1.199]
* ELOVL1 (125433068): elongation of very long chain fatty acids protein 1 [K10247; EC 2.3.1.199]
* ELOVL4 (125432126): elongation of very long chain fatty acids protein 4 [K10249; EC 2.3.1.199]
* ELOVL7 (125436035): elongation of very long chain fatty acids protein 7 [K10250; EC 2.3.1.199]
* HSD17B8 (125428831): (3R)-3-hydroxyacyl-CoA dehydrogenase isoform X1 [K13370; EC 1.1.1.62, 1.1.1.239]

## Modules complete in this genome
* beta-Oxidation, acyl-CoA synthesis (M00086)
* Fatty acid elongation in endoplasmic reticulum (M00415)
* Fatty acid biosynthesis, initiation (M00082)
* Fatty acid biosynthesis, elongation (M00083)
* Fatty acid elongation in mitochondria (M00085)
* beta-Oxidation (M00087)
* beta-Oxidation, peroxisome, VLCFA (M00861)
* Fatty acid biosynthesis in mitochondria, animals (M00873)

## Related pathways
* Citrate cycle (TCA cycle)
